A KEGG organism pathway
Organism: Sphingobium wenxiniae (Prokaryotes > Bacteria > Alphaproteobacteria > Sphingobium) (part 1 of 8)
Derived from the reference map by orthology, which does not show that the pathway is active here.

[Reaction sequence 1]
Step 1: Acetyl-[acyl-carrier protein] + Malonyl-[acyl-carrier protein] <=> Acetoacetyl-[acp]. Acetyl-[acyl-carrier protein] + Malonyl-[acyl-carrier protein] <=> Acetoacetyl-[acp] + CO2 + Acyl-carrier protein (R04355, EC 2.3.1.179). Catalysed by 3-oxoacyl-[acyl-carrier-protein] synthase II: ATN00_11850.
Step 2: Acetoacetyl-[acp] <=> (3R)-3-Hydroxybutanoyl-[acyl-carrier protein]. (3R)-3-Hydroxybutanoyl-[acyl-carrier protein] + NADP+ <=> Acetoacetyl-[acp] + NADPH + H+ (R04533, EC 1.1.1.100). Catalysed by 3-oxoacyl-[acyl-carrier protein] reductase: ATN00_07615, ATN00_10025, ATN00_11835, ATN00_17525, ATN00_17685.
Step 3: (3R)-3-Hydroxybutanoyl-[acyl-carrier protein] <=> But-2-enoyl-[acyl-carrier protein]. (3R)-3-Hydroxybutanoyl-[acyl-carrier protein] <=> But-2-enoyl-[acyl-carrier protein] + H2O (R04428, EC 4.2.1.59). Catalysed by 3-hydroxyacyl-[acyl-carrier-protein] dehydratase: ATN00_08605.
Step 4: But-2-enoyl-[acyl-carrier protein] <=> Butyryl-[acp]. Butyryl-[acp] + NAD+ <=> But-2-enoyl-[acyl-carrier protein] + NADH + H+ (R04429, EC 1.3.1.9). Catalysed by enoyl-[acyl-carrier protein] reductase I: ATN00_16320; enoyl-[acyl-carrier protein] reductase II: ATN00_05835. Alternatively: Butyryl-[acp] + NADP+ <=> But-2-enoyl-[acyl-carrier protein] + NADPH + H+ (R04430, EC 1.3.1.10). Catalysed by enoyl-[acyl-carrier protein] reductase I: ATN00_16320.
Step 5: Butyryl-[acp] + Malonyl-[acyl-carrier protein] <=> 3-Oxohexanoyl-[acp]. Butyryl-[acp] + Malonyl-[acyl-carrier protein] <=> 3-Oxohexanoyl-[acp] + CO2 + Acyl-carrier protein (R04952, EC 2.3.1.179). Catalysed by 3-oxoacyl-[acyl-carrier-protein] synthase II: ATN00_11850.
Step 6: 3-Oxohexanoyl-[acp] <=> (3R)-3-Hydroxyhexanoyl-[acyl-carrier protein]. (3R)-3-Hydroxyhexanoyl-[acyl-carrier protein] + NADP+ <=> 3-Oxohexanoyl-[acp] + NADPH + H+ (R04953, EC 1.1.1.100). Catalysed by 3-oxoacyl-[acyl-carrier protein] reductase: ATN00_07615, ATN00_10025, ATN00_11835, ATN00_17525, ATN00_17685.
Step 7: (3R)-3-Hydroxyhexanoyl-[acyl-carrier protein] <=> trans-Hex-2-enoyl-[acp]. (3R)-3-Hydroxyhexanoyl-[acyl-carrier protein] <=> trans-Hex-2-enoyl-[acp] + H2O (R04954, EC 4.2.1.59). Catalysed by 3-hydroxyacyl-[acyl-carrier-protein] dehydratase: ATN00_08605.
Step 8: trans-Hex-2-enoyl-[acp] <=> Hexanoyl-[acp]. Hexanoyl-[acp] + NAD+ <=> trans-Hex-2-enoyl-[acp] + NADH + H+ (R04955, EC 1.3.1.9). Catalysed by enoyl-[acyl-carrier protein] reductase I: ATN00_16320; enoyl-[acyl-carrier protein] reductase II: ATN00_05835. Alternatively: Hexanoyl-[acp] + NADP+ <=> trans-Hex-2-enoyl-[acp] + NADPH + H+ (R04956, EC 1.3.1.10). Catalysed by enoyl-[acyl-carrier protein] reductase I: ATN00_16320.
Step 9: Hexanoyl-[acp] + Malonyl-[acyl-carrier protein] <=> 3-Oxooctanoyl-[acp]. Hexanoyl-[acp] + Malonyl-[acyl-carrier protein] <=> 3-Oxooctanoyl-[acp] + CO2 + Acyl-carrier protein (R04957, EC 2.3.1.179). Catalysed by 3-oxoacyl-[acyl-carrier-protein] synthase II: ATN00_11850.
Step 10: 3-Oxooctanoyl-[acp] <=> (3R)-3-Hydroxyoctanoyl-[acyl-carrier protein]. (3R)-3-Hydroxyoctanoyl-[acyl-carrier protein] + NADP+ <=> 3-Oxooctanoyl-[acp] + NADPH + H+ (R04536, EC 1.1.1.100). Catalysed by 3-oxoacyl-[acyl-carrier protein] reductase: ATN00_07615, ATN00_10025, ATN00_11835, ATN00_17525, ATN00_17685.
Step 11: (3R)-3-Hydroxyoctanoyl-[acyl-carrier protein] <=> trans-Oct-2-enoyl-[acp]. (3R)-3-Hydroxyoctanoyl-[acyl-carrier protein] <=> trans-Oct-2-enoyl-[acp] + H2O (R04537, EC 4.2.1.59). Catalysed by 3-hydroxyacyl-[acyl-carrier-protein] dehydratase: ATN00_08605.
Step 12: trans-Oct-2-enoyl-[acp] <=> Octanoyl-[acp]. Octanoyl-[acp] + NAD+ <=> trans-Oct-2-enoyl-[acp] + NADH + H+ (R04958, EC 1.3.1.9). Catalysed by enoyl-[acyl-carrier protein] reductase I: ATN00_16320; enoyl-[acyl-carrier protein] reductase II: ATN00_05835. Alternatively: Octanoyl-[acp] + NADP+ <=> trans-Oct-2-enoyl-[acp] + NADPH + H+ (R04959, EC 1.3.1.10). Catalysed by enoyl-[acyl-carrier protein] reductase I: ATN00_16320.
Step 13: Octanoyl-[acp] + Malonyl-[acyl-carrier protein] <=> 3-Oxodecanoyl-[acp]. Octanoyl-[acp] + Malonyl-[acyl-carrier protein] <=> 3-Oxodecanoyl-[acp] + CO2 + Acyl-carrier protein (R04960, EC 2.3.1.179). Catalysed by 3-oxoacyl-[acyl-carrier-protein] synthase II: ATN00_11850.
Step 14: 3-Oxodecanoyl-[acp] <=> (3R)-3-Hydroxydecanoyl-[acyl-carrier protein]. (3R)-3-Hydroxydecanoyl-[acyl-carrier protein] + NADP+ <=> 3-Oxodecanoyl-[acp] + NADPH (R04534, EC 1.1.1.100). Catalysed by 3-oxoacyl-[acyl-carrier protein] reductase: ATN00_07615, ATN00_10025, ATN00_11835, ATN00_17525, ATN00_17685.
Step 15: (3R)-3-Hydroxydecanoyl-[acyl-carrier protein] <=> trans-Dec-2-enoyl-[acp]. (3R)-3-Hydroxydecanoyl-[acyl-carrier protein] <=> trans-Dec-2-enoyl-[acp] + H2O (R04535, EC 4.2.1.59). Catalysed by 3-hydroxyacyl-[acyl-carrier-protein] dehydratase: ATN00_08605.
Step 16: trans-Dec-2-enoyl-[acp] <=> Decanoyl-[acp]. Decanoyl-[acp] + NAD+ <=> trans-Dec-2-enoyl-[acp] + NADH + H+ (R04961, EC 1.3.1.9). Catalysed by enoyl-[acyl-carrier protein] reductase I: ATN00_16320; enoyl-[acyl-carrier protein] reductase II: ATN00_05835. Alternatively: Decanoyl-[acp] + NADP+ <=> trans-Dec-2-enoyl-[acp] + NADPH + H+ (R04962, EC 1.3.1.10). Catalysed by enoyl-[acyl-carrier protein] reductase I: ATN00_16320.
Step 17: Decanoyl-[acp] + Malonyl-[acyl-carrier protein] <=> 3-Oxododecanoyl-[acp]. Decanoyl-[acp] + Malonyl-[acyl-carrier protein] <=> 3-Oxododecanoyl-[acp] + CO2 + Acyl-carrier protein (R04963, EC 2.3.1.179). Catalysed by 3-oxoacyl-[acyl-carrier-protein] synthase II: ATN00_11850.
Step 18: 3-Oxododecanoyl-[acp] <=> (3R)-3-Hydroxydodecanoyl-[acyl-carrier protein]. (3R)-3-Hydroxydodecanoyl-[acyl-carrier protein] + NADP+ <=> 3-Oxododecanoyl-[acp] + NADPH + H+ (R04964, EC 1.1.1.100). Catalysed by 3-oxoacyl-[acyl-carrier protein] reductase: ATN00_07615, ATN00_10025, ATN00_11835, ATN00_17525, ATN00_17685.
Step 19: (3R)-3-Hydroxydodecanoyl-[acyl-carrier protein] <=> trans-Dodec-2-enoyl-[acp]. (3R)-3-Hydroxydodecanoyl-[acyl-carrier protein] <=> trans-Dodec-2-enoyl-[acp] + H2O (R04965, EC 4.2.1.59). Catalysed by 3-hydroxyacyl-[acyl-carrier-protein] dehydratase: ATN00_08605.
Step 20: trans-Dodec-2-enoyl-[acp] <=> Dodecanoyl-[acyl-carrier protein]. Dodecanoyl-[acyl-carrier protein] + NAD+ <=> trans-Dodec-2-enoyl-[acp] + NADH + H+ (R04724, EC 1.3.1.9). Catalysed by enoyl-[acyl-carrier protein] reductase I: ATN00_16320; enoyl-[acyl-carrier protein] reductase II: ATN00_05835. Alternatively: Dodecanoyl-[acyl-carrier protein] + NADP+ <=> trans-Dodec-2-enoyl-[acp] + NADPH + H+ (R04725, EC 1.3.1.10). Catalysed by enoyl-[acyl-carrier protein] reductase I: ATN00_16320.
Step 21: Dodecanoyl-[acyl-carrier protein] + Malonyl-[acyl-carrier protein] <=> 3-Oxotetradecanoyl-[acp]. Dodecanoyl-[acyl-carrier protein] + Malonyl-[acyl-carrier protein] <=> 3-Oxotetradecanoyl-[acp] + CO2 + Acyl-carrier protein (R04726, EC 2.3.1.179). Catalysed by 3-oxoacyl-[acyl-carrier-protein] synthase II: ATN00_11850.
Step 22: 3-Oxotetradecanoyl-[acp] <=> (3R)-3-Hydroxytetradecanoyl-[acyl-carrier protein]. (3R)-3-Hydroxytetradecanoyl-[acyl-carrier protein] + NADP+ <=> 3-Oxotetradecanoyl-[acp] + NADPH + H+ (R04566, EC 1.1.1.100). Catalysed by 3-oxoacyl-[acyl-carrier protein] reductase: ATN00_07615, ATN00_10025, ATN00_11835, ATN00_17525, ATN00_17685.
Step 23: (3R)-3-Hydroxytetradecanoyl-[acyl-carrier protein] <=> trans-Tetradec-2-enoyl-[acp]. (3R)-3-Hydroxytetradecanoyl-[acyl-carrier protein] <=> trans-Tetradec-2-enoyl-[acp] + H2O (R04568, EC 4.2.1.59). Catalysed by 3-hydroxyacyl-[acyl-carrier-protein] dehydratase: ATN00_08605.
Step 24: trans-Tetradec-2-enoyl-[acp] <=> Tetradecanoyl-[acp]. Tetradecanoyl-[acp] + NAD+ <=> trans-Tetradec-2-enoyl-[acp] + NADH + H+ (R04966, EC 1.3.1.9). Catalysed by enoyl-[acyl-carrier protein] reductase I: ATN00_16320; enoyl-[acyl-carrier protein] reductase II: ATN00_05835. Alternatively: Tetradecanoyl-[acp] + NADP+ <=> trans-Tetradec-2-enoyl-[acp] + NADPH + H+ (R04967, EC 1.3.1.10). Catalysed by enoyl-[acyl-carrier protein] reductase I: ATN00_16320.
Step 25: Tetradecanoyl-[acp] + Malonyl-[acyl-carrier protein] <=> 3-Oxohexadecanoyl-[acp]. Tetradecanoyl-[acp] + Malonyl-[acyl-carrier protein] <=> 3-Oxohexadecanoyl-[acp] + CO2 + Acyl-carrier protein (R04968, EC 2.3.1.179). Catalysed by 3-oxoacyl-[acyl-carrier-protein] synthase II: ATN00_11850.
Step 26: 3-Oxohexadecanoyl-[acp] <=> (3R)-3-Hydroxypalmitoyl-[acyl-carrier protein]. (3R)-3-Hydroxypalmitoyl-[acyl-carrier protein] + NADP+ <=> 3-Oxohexadecanoyl-[acp] + NADPH + H+ (R04543, EC 1.1.1.100). Catalysed by 3-oxoacyl-[acyl-carrier protein] reductase: ATN00_07615, ATN00_10025, ATN00_11835, ATN00_17525, ATN00_17685.
Step 27: (3R)-3-Hydroxypalmitoyl-[acyl-carrier protein] <=> trans-Hexadec-2-enoyl-[acp]. (3R)-3-Hydroxypalmitoyl-[acyl-carrier protein] <=> trans-Hexadec-2-enoyl-[acp] + H2O (R04544, EC 4.2.1.59). Catalysed by 3-hydroxyacyl-[acyl-carrier-protein] dehydratase: ATN00_08605.
Step 28: trans-Hexadec-2-enoyl-[acp] <=> Hexadecanoyl-[acp]. Hexadecanoyl-[acp] + NAD+ <=> trans-Hexadec-2-enoyl-[acp] + NADH + H+ (R04969, EC 1.3.1.9). Catalysed by enoyl-[acyl-carrier protein] reductase I: ATN00_16320; enoyl-[acyl-carrier protein] reductase II: ATN00_05835. Alternatively: Hexadecanoyl-[acp] + NADP+ <=> trans-Hexadec-2-enoyl-[acp] + NADPH + H+ (R04970, EC 1.3.1.10). Catalysed by enoyl-[acyl-carrier protein] reductase I: ATN00_16320.

[Reaction sequence 2 (genes listed for only part of it)]
Step 1: Palmitoyl-CoA <=> trans-Hexadec-2-enoyl-CoA. Palmitoyl-CoA + FAD <=> trans-Hexadec-2-enoyl-CoA + FADH2 (R01279, EC 1.3.8.7, 1.3.8.8). Catalysed by acyl-CoA dehydrogenase: ATN00_00930, ATN00_17585; long-chain-acyl-CoA dehydrogenase: ATN00_17535.
Step 2: trans-Hexadec-2-enoyl-CoA <=> (S)-3-Hydroxyhexadecanoyl-CoA. (S)-3-Hydroxyhexadecanoyl-CoA <=> trans-Hexadec-2-enoyl-CoA + H2O (R04738, EC 4.2.1.17). Catalysed by enoyl-CoA hydratase: ATN00_11735, ATN00_15540; 3-hydroxyacyl-CoA dehydrogenase / enoyl-CoA hydratase / 3-hydroxybutyryl-CoA epimerase: ATN00_11705, ATN00_17540.
Step 3: (S)-3-Hydroxyhexadecanoyl-CoA <=> 3-Oxopalmitoyl-CoA. (S)-3-Hydroxyhexadecanoyl-CoA + NAD+ <=> 3-Oxopalmitoyl-CoA + NADH + H+ (R04737, EC 1.1.1.35). Catalysed by 3-hydroxyacyl-CoA dehydrogenase / enoyl-CoA hydratase / 3-hydroxybutyryl-CoA epimerase: ATN00_11705, ATN00_17540.
Step 4: 3-Oxopalmitoyl-CoA <=> Tetradecanoyl-CoA + Acetyl-CoA. Tetradecanoyl-CoA + Acetyl-CoA <=> CoA + 3-Oxopalmitoyl-CoA (R03991, EC 2.3.1.16). Catalysed by acetyl-CoA acyltransferase: ATN00_15545.
Step 5: Tetradecanoyl-CoA <=> trans-Tetradec-2-enoyl-CoA. Tetradecanoyl-CoA + FAD <=> trans-Tetradec-2-enoyl-CoA + FADH2 (R03990, EC 1.3.8.7, 1.3.8.8). Catalysed by acyl-CoA dehydrogenase: ATN00_00930, ATN00_17585; long-chain-acyl-CoA dehydrogenase: ATN00_17535.
Step 6: trans-Tetradec-2-enoyl-CoA <=> (S)-3-Hydroxytetradecanoyl-CoA. (S)-3-Hydroxytetradecanoyl-CoA <=> trans-Tetradec-2-enoyl-CoA + H2O (R04740, EC 4.2.1.17). Catalysed by enoyl-CoA hydratase: ATN00_11735, ATN00_15540; 3-hydroxyacyl-CoA dehydrogenase / enoyl-CoA hydratase / 3-hydroxybutyryl-CoA epimerase: ATN00_11705, ATN00_17540.
Step 7: (S)-3-Hydroxytetradecanoyl-CoA <=> 3-Oxotetradecanoyl-CoA. (S)-3-Hydroxytetradecanoyl-CoA + NAD+ <=> 3-Oxotetradecanoyl-CoA + NADH (R04739, EC 1.1.1.35). Catalysed by 3-hydroxyacyl-CoA dehydrogenase / enoyl-CoA hydratase / 3-hydroxybutyryl-CoA epimerase: ATN00_11705, ATN00_17540.
Step 8: 3-Oxotetradecanoyl-CoA <=> Lauroyl-CoA + Acetyl-CoA. Lauroyl-CoA + Acetyl-CoA <=> CoA + 3-Oxotetradecanoyl-CoA (R03858, EC 2.3.1.16). Catalysed by acetyl-CoA acyltransferase: ATN00_15545.
Step 9: Lauroyl-CoA <=> 2-trans-Dodecenoyl-CoA. Lauroyl-CoA + FAD <=> 2-trans-Dodecenoyl-CoA + FADH2 (R03857, EC 1.3.8.7, 1.3.8.8). Catalysed by acyl-CoA dehydrogenase: ATN00_00930, ATN00_17585; long-chain-acyl-CoA dehydrogenase: ATN00_17535.
Step 10: 2-trans-Dodecenoyl-CoA <=> (S)-3-Hydroxydodecanoyl-CoA. (S)-3-Hydroxydodecanoyl-CoA <=> 2-trans-Dodecenoyl-CoA + H2O (R04170, EC 4.2.1.17). Catalysed by enoyl-CoA hydratase: ATN00_11735, ATN00_15540; 3-hydroxyacyl-CoA dehydrogenase / enoyl-CoA hydratase / 3-hydroxybutyryl-CoA epimerase: ATN00_11705, ATN00_17540.
Step 11: (S)-3-Hydroxydodecanoyl-CoA <=> 3-Oxododecanoyl-CoA. (S)-3-Hydroxydodecanoyl-CoA + NAD+ <=> 3-Oxododecanoyl-CoA + NADH + H+ (R04741, EC 1.1.1.35). Catalysed by 3-hydroxyacyl-CoA dehydrogenase / enoyl-CoA hydratase / 3-hydroxybutyryl-CoA epimerase: ATN00_11705, ATN00_17540.
Step 12: 3-Oxododecanoyl-CoA <=> Decanoyl-CoA + Acetyl-CoA. Decanoyl-CoA + Acetyl-CoA <=> CoA + 3-Oxododecanoyl-CoA (R04742, EC 2.3.1.16). Catalysed by acetyl-CoA acyltransferase: ATN00_15545.
Step 13: Decanoyl-CoA <=> trans-Dec-2-enoyl-CoA. Decanoyl-CoA + FAD <=> trans-Dec-2-enoyl-CoA + FADH2 (R04754, EC 1.3.8.7, 1.3.8.8). Catalysed by acyl-CoA dehydrogenase: ATN00_00930, ATN00_17585; long-chain-acyl-CoA dehydrogenase: ATN00_17535.
Step 14: trans-Dec-2-enoyl-CoA <=> (S)-Hydroxydecanoyl-CoA. (S)-Hydroxydecanoyl-CoA <=> trans-Dec-2-enoyl-CoA + H2O (R04744, EC 4.2.1.17). Catalysed by enoyl-CoA hydratase: ATN00_11735, ATN00_15540; 3-hydroxyacyl-CoA dehydrogenase / enoyl-CoA hydratase / 3-hydroxybutyryl-CoA epimerase: ATN00_11705, ATN00_17540.
Step 15: (S)-Hydroxydecanoyl-CoA <=> 3-Oxodecanoyl-CoA. Reaction R04743. No gene is listed for this step.
Step 16: 3-Oxodecanoyl-CoA <=> Octanoyl-CoA + Acetyl-CoA. Octanoyl-CoA + Acetyl-CoA <=> CoA + 3-Oxodecanoyl-CoA (R03778, EC 2.3.1.16). Catalysed by acetyl-CoA acyltransferase: ATN00_15545.
Step 17: Octanoyl-CoA <=> trans-Oct-2-enoyl-CoA. Octanoyl-CoA + FAD <=> trans-Oct-2-enoyl-CoA + FADH2 (R03777, EC 1.3.8.7, 1.3.8.8). Catalysed by acyl-CoA dehydrogenase: ATN00_00930, ATN00_17585; long-chain-acyl-CoA dehydrogenase: ATN00_17535.
Step 18: trans-Oct-2-enoyl-CoA <=> (S)-3-Hydroxyoctanoyl-CoA. (S)-3-Hydroxyoctanoyl-CoA <=> trans-Oct-2-enoyl-CoA + H2O (R04746, EC 4.2.1.17). Catalysed by enoyl-CoA hydratase: ATN00_11735, ATN00_15540; 3-hydroxyacyl-CoA dehydrogenase / enoyl-CoA hydratase / 3-hydroxybutyryl-CoA epimerase: ATN00_11705, ATN00_17540.
Step 19: (S)-3-Hydroxyoctanoyl-CoA <=> 3-Oxooctanoyl-CoA. (S)-3-Hydroxyoctanoyl-CoA + NAD+ <=> 3-Oxooctanoyl-CoA + NADH + H+ (R04745, EC 1.1.1.35). Catalysed by 3-hydroxyacyl-CoA dehydrogenase / enoyl-CoA hydratase / 3-hydroxybutyryl-CoA epimerase: ATN00_11705, ATN00_17540.
Step 20: 3-Oxooctanoyl-CoA <=> Hexanoyl-CoA + Acetyl-CoA. Hexanoyl-CoA + Acetyl-CoA <=> CoA + 3-Oxooctanoyl-CoA (R04747, EC 2.3.1.16). Catalysed by acetyl-CoA acyltransferase: ATN00_15545.
Step 21: Hexanoyl-CoA <=> trans-Hex-2-enoyl-CoA. Hexanoyl-CoA + FAD <=> trans-Hex-2-enoyl-CoA + FADH2 (R04751, EC 1.3.8.7, 1.3.8.8). Catalysed by acyl-CoA dehydrogenase: ATN00_00930, ATN00_17585; long-chain-acyl-CoA dehydrogenase: ATN00_17535.
Step 22: trans-Hex-2-enoyl-CoA <=> (S)-Hydroxyhexanoyl-CoA. (S)-Hydroxyhexanoyl-CoA <=> trans-Hex-2-enoyl-CoA + H2O (R04749, EC 4.2.1.17). Catalysed by enoyl-CoA hydratase: ATN00_11735, ATN00_15540; 3-hydroxyacyl-CoA dehydrogenase / enoyl-CoA hydratase / 3-hydroxybutyryl-CoA epimerase: ATN00_11705, ATN00_17540.
Step 23: (S)-Hydroxyhexanoyl-CoA <=> 3-Oxohexanoyl-CoA. (S)-Hydroxyhexanoyl-CoA + NAD+ <=> 3-Oxohexanoyl-CoA + NADH + H+ (R04748, EC 1.1.1.35). Catalysed by 3-hydroxyacyl-CoA dehydrogenase / enoyl-CoA hydratase / 3-hydroxybutyryl-CoA epimerase: ATN00_11705, ATN00_17540.
Step 24: 3-Oxohexanoyl-CoA <=> Butanoyl-CoA + Acetyl-CoA. Acetyl-CoA + Butanoyl-CoA <=> CoA + 3-Oxohexanoyl-CoA (R01177, EC 2.3.1.16, 2.3.1.9). Catalysed by acetyl-CoA C-acetyltransferase: ATN00_03190, ATN00_09130, ATN00_11710, ATN00_13155, ATN00_13195, ATN00_13435, ATN00_15030, ATN00_17545, ATN00_20990; acetyl-CoA acyltransferase: ATN00_15545.
Step 25: Butanoyl-CoA <=> Crotonoyl-CoA. Butanoyl-CoA + FAD <=> FADH2 + Crotonoyl-CoA (R01175, EC 1.3.8.7). Catalysed by acyl-CoA dehydrogenase: ATN00_00930, ATN00_17585.
Step 26: Crotonoyl-CoA <=> (S)-3-Hydroxybutanoyl-CoA. (S)-3-Hydroxybutanoyl-CoA <=> Crotonoyl-CoA + H2O (R03026, EC 4.2.1.150, 4.2.1.17). Catalysed by enoyl-CoA hydratase: ATN00_11735, ATN00_15540; short-chain-enoyl-CoA hydratase: ATN00_03185; 3-hydroxyacyl-CoA dehydrogenase / enoyl-CoA hydratase / 3-hydroxybutyryl-CoA epimerase: ATN00_11705, ATN00_17540.
Step 27: (S)-3-Hydroxybutanoyl-CoA <=> Acetoacetyl-CoA. (S)-3-Hydroxybutanoyl-CoA + NAD+ <=> Acetoacetyl-CoA + NADH + H+ (R01975, EC 1.1.1.35). Catalysed by 3-hydroxyacyl-CoA dehydrogenase / enoyl-CoA hydratase / 3-hydroxybutyryl-CoA epimerase: ATN00_11705, ATN00_17540.
Step 28: Acetoacetyl-CoA <=> Acetyl-CoA. 2 Acetyl-CoA <=> CoA + Acetoacetyl-CoA (R00238, EC 2.3.1.16, 2.3.1.9). Catalysed by acetyl-CoA C-acetyltransferase: ATN00_03190, ATN00_09130, ATN00_11710, ATN00_13155, ATN00_13195, ATN00_13435, ATN00_15030, ATN00_17545, ATN00_20990; acetyl-CoA acyltransferase: ATN00_15545.

[Reaction sequence 3]
Step 1: Acetyl-CoA + Oxaloacetate <=> Citrate. Citrate + CoA <=> Acetyl-CoA + H2O + Oxaloacetate (R00351, EC 2.3.3.1). Catalysed by citrate synthase: gltA (ATN00_16690).
Step 2: Citrate <=> Isocitrate. Citrate <=> cis-Aconitate + H2O (R01325, EC 4.2.1.3). Catalysed by aconitate hydratase: ATN00_10810. Then: Isocitrate <=> cis-Aconitate + H2O (R01900, EC 4.2.1.3). Catalysed by aconitate hydratase: ATN00_10810. Alternatively: Citrate <=> Isocitrate (R01324, EC 4.2.1.3). Catalysed by aconitate hydratase: ATN00_10810.
Step 3: Isocitrate <=> 2-Oxoglutarate. Isocitrate + NADP+ <=> Oxalosuccinate + NADPH + H+ (R01899, EC 1.1.1.42). Catalysed by isocitrate dehydrogenase: ATN00_08535. Then: Oxalosuccinate <=> 2-Oxoglutarate + CO2 (R00268, EC 1.1.1.42). Catalysed by isocitrate dehydrogenase: ATN00_08535. Alternatively: Isocitrate + NADP+ <=> 2-Oxoglutarate + CO2 + NADPH + H+ (R00267, EC 1.1.1.42). Catalysed by isocitrate dehydrogenase: ATN00_08535.
Step 4: 2-Oxoglutarate + Enzyme N6-(lipoyl)lysine => [Dihydrolipoyllysine-residue succinyltransferase] S-succinyldihydrolipoyllysine. 2-Oxoglutarate + Thiamin diphosphate <=> 3-Carboxy-1-hydroxypropyl-ThPP + CO2 (R00621, EC 1.2.4.2). Catalysed by 2-oxoglutarate dehydrogenase E1 component: sucA (ATN00_19015). Then: 3-Carboxy-1-hydroxypropyl-ThPP + Enzyme N6-(lipoyl)lysine <=> [Dihydrolipoyllysine-residue succinyltransferase] S-succinyldihydrolipoyllysine + Thiamin diphosphate (R03316, EC 1.2.4.2). Catalysed by 2-oxoglutarate dehydrogenase E1 component: sucA. Alternatively: 2-Oxoglutarate + Enzyme N6-(lipoyl)lysine <=> [Dihydrolipoyllysine-residue succinyltransferase] S-succinyldihydrolipoyllysine + CO2 (R01700, EC 1.2.4.2). Catalysed by 2-oxoglutarate dehydrogenase E1 component: sucA.
Step 5: [Dihydrolipoyllysine-residue succinyltransferase] S-succinyldihydrolipoyllysine => Succinyl-CoA + Enzyme N6-(dihydrolipoyl)lysine. Succinyl-CoA + Enzyme N6-(dihydrolipoyl)lysine <=> CoA + [Dihydrolipoyllysine-residue succinyltransferase] S-succinyldihydrolipoyllysine (R02570, EC 2.3.1.61). Catalysed by 2-oxoglutarate dehydrogenase E2 component (dihydrolipoamide succinyltransferase): ATN00_19010.
Step 6: Enzyme N6-(dihydrolipoyl)lysine <=> Enzyme N6-(lipoyl)lysine. Enzyme N6-(dihydrolipoyl)lysine + NAD+ <=> Enzyme N6-(lipoyl)lysine + NADH + H+ (R07618, EC 1.8.1.4). Catalysed by dihydrolipoyl dehydrogenase: ATN00_14280, ATN00_19005.
Step 7: Succinyl-CoA <=> Succinate. ATP + Succinate + CoA <=> ADP + Orthophosphate + Succinyl-CoA (R00405, EC 6.2.1.5). Catalysed by succinyl-CoA synthetase alpha subunit: ATN00_19020; succinyl-CoA synthetase beta subunit: sucC (ATN00_17840). Alternatively: Succinyl-CoA + Acetate <=> Acetyl-CoA + Succinate (R10343, EC 2.8.3.18). Catalysed by succinyl-CoA:acetate CoA-transferase: ATN00_14495.
Step 8: Succinate <=> Fumarate. Quinone + Succinate <=> Hydroquinone + Fumarate (R02164, EC 1.3.5.1). Catalysed by succinate dehydrogenase flavoprotein subunit: ATN00_18220; succinate dehydrogenase iron-sulfur subunit: ATN00_19040; succinate dehydrogenase cytochrome b subunit: ATN00_18230; succinate dehydrogenase membrane anchor subunit: ATN00_18225.
Step 9: Fumarate <=> (S)-Malate. (S)-Malate <=> Fumarate + H2O (R01082, EC 4.2.1.2). Catalysed by fumarate hydratase, class I: ATN00_06375; fumarate hydratase, class II: ATN00_16400.
Step 10: (S)-Malate <=> Oxaloacetate. (S)-Malate + NAD+ <=> Oxaloacetate + NADH + H+ (R00342, EC 1.1.1.37). Catalysed by malate dehydrogenase: ATN00_19025.

[Reaction sequence 4]
Step 1: 5-Phospho-alpha-D-ribose 1-diphosphate + L-Glutamine <=> 5-Phosphoribosylamine. 5-Phosphoribosylamine + Diphosphate + L-Glutamate <=> L-Glutamine + 5-Phospho-alpha-D-ribose 1-diphosphate + H2O (R01072, EC 2.4.2.14). Catalysed by amidophosphoribosyltransferase: ATN00_12915.
Step 2: 5-Phosphoribosylamine <=> 5'-Phosphoribosylglycinamide. ATP + 5-Phosphoribosylamine + Glycine <=> ADP + Orthophosphate + 5'-Phosphoribosylglycinamide (R04144, EC 6.3.4.13). Catalysed by phosphoribosylamine---glycine ligase: ATN00_03290.
Step 3: 5'-Phosphoribosylglycinamide <=> 5'-Phosphoribosyl-N-formylglycinamide. 10-Formyltetrahydrofolate + 5'-Phosphoribosylglycinamide <=> Tetrahydrofolate + 5'-Phosphoribosyl-N-formylglycinamide (R04325, EC 2.1.2.2). Catalysed by phosphoribosylglycinamide formyltransferase 1: ATN00_19720. Alternatively: Formate + ATP + 5'-Phosphoribosylglycinamide <=> ADP + Orthophosphate + 5'-Phosphoribosyl-N-formylglycinamide (R06974, EC 6.3.1.21). Catalysed by phosphoribosylglycinamide formyltransferase 2: purT (ATN00_10960).
Step 4: 5'-Phosphoribosyl-N-formylglycinamide <=> 2-(Formamido)-N1-(5'-phosphoribosyl)acetamidine. ATP + 5'-Phosphoribosyl-N-formylglycinamide + L-Glutamine + H2O <=> ADP + Orthophosphate + 2-(Formamido)-N1-(5'-phosphoribosyl)acetamidine + L-Glutamate (R04463, EC 6.3.5.3). Catalysed by phosphoribosylformylglycinamidine synthase subunit PurS: ATN00_14415; phosphoribosylformylglycinamidine synthase subunit PurQ / glutaminase: ATN00_14420; phosphoribosylformylglycinamidine synthase subunit PurL: ATN00_08690.
Step 5: 2-(Formamido)-N1-(5'-phosphoribosyl)acetamidine <=> Aminoimidazole ribotide. ATP + 2-(Formamido)-N1-(5'-phosphoribosyl)acetamidine <=> ADP + Orthophosphate + Aminoimidazole ribotide (R04208, EC 6.3.3.1). Catalysed by phosphoribosylformylglycinamidine cyclo-ligase: ATN00_19715.
Step 6: Aminoimidazole ribotide <=> 5-Carboxyamino-1-(5-phospho-D-ribosyl)imidazole. ATP + Aminoimidazole ribotide + HCO3- <=> ADP + Orthophosphate + 5-Carboxyamino-1-(5-phospho-D-ribosyl)imidazole (R07404, EC 6.3.4.18). Catalysed by 5-(carboxyamino)imidazole ribonucleotide synthase: ATN00_10890.
Step 7: 5-Carboxyamino-1-(5-phospho-D-ribosyl)imidazole <=> 1-(5-Phospho-D-ribosyl)-5-amino-4-imidazolecarboxylate (R07405, EC 5.4.99.18). Catalysed by 5-(carboxyamino)imidazole ribonucleotide mutase: purE (ATN00_10885).
Step 8: 1-(5-Phospho-D-ribosyl)-5-amino-4-imidazolecarboxylate <=> 1-(5'-Phosphoribosyl)-5-amino-4-(N-succinocarboxamide)-imidazole. ATP + 1-(5-Phospho-D-ribosyl)-5-amino-4-imidazolecarboxylate + L-Aspartate <=> ADP + Orthophosphate + 1-(5'-Phosphoribosyl)-5-amino-4-(N-succinocarboxamide)-imidazole (R04591, EC 6.3.2.6). Catalysed by phosphoribosylaminoimidazole-succinocarboxamide synthase: ATN00_14405.
Step 9: 1-(5'-Phosphoribosyl)-5-amino-4-(N-succinocarboxamide)-imidazole <=> 1-(5'-Phosphoribosyl)-5-amino-4-imidazolecarboxamide. 1-(5'-Phosphoribosyl)-5-amino-4-(N-succinocarboxamide)-imidazole <=> Fumarate + 1-(5'-Phosphoribosyl)-5-amino-4-imidazolecarboxamide (R04559, EC 4.3.2.2). Catalysed by adenylosuccinate lyase: ATN00_16940.
Step 10: 1-(5'-Phosphoribosyl)-5-amino-4-imidazolecarboxamide <=> 1-(5'-Phosphoribosyl)-5-formamido-4-imidazolecarboxamide. 10-Formyltetrahydrofolate + 1-(5'-Phosphoribosyl)-5-amino-4-imidazolecarboxamide <=> Tetrahydrofolate + 1-(5'-Phosphoribosyl)-5-formamido-4-imidazolecarboxamide (R04560, EC 2.1.2.3). Catalysed by phosphoribosylaminoimidazolecarboxamide formyltransferase / IMP cyclohydrolase: purH (ATN00_02755).
Step 11: 1-(5'-Phosphoribosyl)-5-formamido-4-imidazolecarboxamide <=> IMP. IMP + H2O <=> 1-(5'-Phosphoribosyl)-5-formamido-4-imidazolecarboxamide (R01127, EC 3.5.4.10). Catalysed by phosphoribosylaminoimidazolecarboxamide formyltransferase / IMP cyclohydrolase: purH.

[Reaction sequence 5]
Step 1: Pyruvate <=> (S)-2-Acetolactate. (S)-2-Acetolactate + CO2 <=> 2 Pyruvate (R00226, EC 2.2.1.6). Catalysed by acetolactate synthase I/II/III large subunit: ATN00_16085; acetolactate synthase I/III small subunit: ATN00_16095.
Step 2: (S)-2-Acetolactate <=> 3-Hydroxy-3-methyl-2-oxobutanoic acid (R05071, EC 1.1.1.86). Catalysed by ketol-acid reductoisomerase: ATN00_16100.
Step 3: 3-Hydroxy-3-methyl-2-oxobutanoic acid => (R)-2,3-Dihydroxy-3-methylbutanoate. (R)-2,3-Dihydroxy-3-methylbutanoate + NADP+ <=> 3-Hydroxy-3-methyl-2-oxobutanoic acid + NADPH + H+ (R04440, EC 1.1.1.86). Catalysed by ketol-acid reductoisomerase: ATN00_16100.
* Alternative to steps 2-3: (S)-2-Acetolactate => (R)-2,3-Dihydroxy-3-methylbutanoate. (R)-2,3-Dihydroxy-3-methylbutanoate + NADP+ <=> (S)-2-Acetolactate + NADPH + H+ (R04439, EC 1.1.1.86). Catalysed by ketol-acid reductoisomerase: ATN00_16100.
Step 4: (R)-2,3-Dihydroxy-3-methylbutanoate <=> 3-Methyl-2-oxobutanoic acid. (R)-2,3-Dihydroxy-3-methylbutanoate <=> 3-Methyl-2-oxobutanoic acid + H2O (R04441, EC 4.2.1.9). Catalysed by dihydroxy-acid dehydratase: ATN00_13030.
Step 5: 3-Methyl-2-oxobutanoic acid <=> L-Valine. L-Valine + 2-Oxoglutarate <=> 3-Methyl-2-oxobutanoic acid + L-Glutamate (R01214, EC 2.6.1.42). Catalysed by branched-chain amino acid aminotransferase: ATN00_04150.
Step 6: New starting compound: 2-Oxobutanoate <=> (S)-2-Aceto-2-hydroxybutanoate. Pyruvate + 2-Oxobutanoate <=> (S)-2-Aceto-2-hydroxybutanoate + CO2 (R08648, EC 2.2.1.6). Catalysed by acetolactate synthase I/II/III large subunit: ATN00_16085; acetolactate synthase I/III small subunit: ATN00_16095.
Step 7: (S)-2-Aceto-2-hydroxybutanoate <=> (R)-3-Hydroxy-3-methyl-2-oxopentanoate (R05069, EC 1.1.1.86). Catalysed by ketol-acid reductoisomerase: ATN00_16100.
Step 8: (R)-3-Hydroxy-3-methyl-2-oxopentanoate => (R)-2,3-Dihydroxy-3-methylpentanoate. (R)-2,3-Dihydroxy-3-methylpentanoate + NADP+ <=> (R)-3-Hydroxy-3-methyl-2-oxopentanoate + NADPH + H+ (R05068, EC 1.1.1.86). Catalysed by ketol-acid reductoisomerase: ATN00_16100.
Step 9: (R)-2,3-Dihydroxy-3-methylpentanoate <=> (S)-3-Methyl-2-oxopentanoic acid. (R)-2,3-Dihydroxy-3-methylpentanoate <=> (S)-3-Methyl-2-oxopentanoic acid + H2O (R05070, EC 4.2.1.9). Catalysed by dihydroxy-acid dehydratase: ATN00_13030.
Step 10: (S)-3-Methyl-2-oxopentanoic acid <=> L-Isoleucine. L-Isoleucine + 2-Oxoglutarate <=> (S)-3-Methyl-2-oxopentanoic acid + L-Glutamate (R02199, EC 2.6.1.42). Catalysed by branched-chain amino acid aminotransferase: ATN00_04150.

[Reaction sequence 6]
Step 1: Uroporphyrinogen III <=> Precorrin 2. 2 S-Adenosyl-L-methionine + Uroporphyrinogen III <=> 2 S-Adenosyl-L-homocysteine + Precorrin 2 (R03194, EC 2.1.1.107). Catalysed by uroporphyrin-III C-methyltransferase / precorrin-2 dehydrogenase / sirohydrochlorin ferrochelatase: ATN00_08030; uroporphyrin-III C-methyltransferase: ATN00_05590, ATN00_12695.
Step 2: Precorrin 2 <=> Precorrin 3A. S-Adenosyl-L-methionine + Precorrin 2 <=> S-Adenosyl-L-homocysteine + Precorrin 3A + H+ (R03948, EC 2.1.1.130). Catalysed by precorrin-2/cobalt-factor-2 C20-methyltransferase: ATN00_04680.
Step 3: Precorrin 3A <=> Precorrin 3B. Precorrin 3A + Oxygen + NADH + H+ <=> Precorrin 3B + NAD+ + H2O (R05217, EC 1.14.13.83). Catalysed by precorrin-3B synthase: ATN00_04670.
Step 4: Precorrin 3B <=> Precorrin 4. S-Adenosyl-L-methionine + Precorrin 3B <=> S-Adenosyl-L-homocysteine + Precorrin 4 (R05180, EC 2.1.1.131). Catalysed by precorrin-3B C17-methyltransferase / cobalt-factor III methyltransferase: ATN00_04685.

The pathway described above: Metabolic pathways - Sphingobium wenxiniae
KEGG pathway sbd01100
Class: Pathway map
